Histidine metabolism in Lactobacillus acidophilus (strain 30SC)
Subsystem of Path2Models BMID000000140776, a genome-scale metabolic model of Lactobacillus acidophilus (strain 30SC). It holds 1 reaction and 1 gene.
The model assigns no subsystems; reactions are grouped by the KEGG pathway of their KEGG reaction, so a group may be only a fragment of its pathway. Arrows are two-way because the pipeline did not curate directions.

1. Imidazole acetaldehyde:NAD+ oxidoreductase (MNXR3098_i), EC 1.2.1.3
   2 H(+) + NADH(2-) + imidazole-4-acetate ⇌ imidazole-4-acetaldehyde + H2O + NAD(+)  (intracellular)
   Genes: MetaCyc_GHOY_1749_MONOMER
   KEGG R04065